Genome-scale model of Yarrowia lipolytica W29 (yhong075-sketch/iyali26_gem), a genome-scale metabolic model of Yarrowia lipolytica: subsystems with one or two reactions

1. ATPase, cytosolic, EC 3.6.1.5, 7.1.2.1
   H2O [cytoplasm] + ATP [cytoplasm] + H+_p+1 [cytoplasm] -> phosphate [cytoplasm] + ADP [cytoplasm] + H+_p+1 [extracellular]
   Genes: YALI1_B28659g
Subsystem: Maintenance

1. diphthine synthase, EC 2.1.1.98, 2.1.1.314
   S-adenosyl-L-methionine + 2-(3-amino-3-carboxypropyl)-L-histidine -> S-adenosyl-L-homocysteine + 2-[3-carboxy-3-(methylammonio)propyl]-L-histidine  (cytoplasm)
   Genes: COBRAProtein286
Subsystem: Diphtamide biosynthesis

1. itaconate-CoA ligase (ADP-forming), EC 6.2.1.5
   ATP + CoA + itaconate <-> phosphate + ADP + itaconyl-CoA  (mitochondria)
   Genes: YALI1_D05873g and COBRAProtein458
Subsystem: C5-branched dibasic acid metabolism

1. methionine synthase, EC 2.1.1.13
   5-methyltetrahydrofolate + L-homocysteine -> L-methionine + THF  (cytoplasm)
   Genes: COBRAProtein64
Subsystem: Cysteine and methionine metabolism, one carbon pool by folate

1. sedoheptulose 1,7-bisphosphate D-glyceraldehyde-3-phosphate-lyase, EC 4.1.2.13, 4.1.2.-
   sedoheptulose 1,7-bisphosphate <-> D-erythrose 4-phosphate + dihydroxyacetone phosphate + 2 H+_p+1  (cytoplasm)
   Genes: COBRAProtein267
Subsystem: Carbon metabolism

1. taurine dioxygenase, EC 1.14.11.17
   2-oxoglutarate + oxygen + taurine + H+_p+1 -> CO2 + succinate + sulphite + aminoacetaldehyde  (cytoplasm)
   Genes: YALI1_F30034g
Subsystem: Taurine and hypotaurine metabolism

1. all-trans-nonaprenyl-diphosphate synthase (four-IPP lump), EC 2.5.1.-, 2.5.1.85
   4 isopentenyl diphosphate + pentaprenyl diphosphate -> 4 diphosphate + nonaprenyl diphosphate  (mitochondria)
   Genes: COBRAProtein644
Subsystem: Polyprenyl biosynthesis

1. V-ATPase, Golgi
   2 H+_p+1 [cytoplasm] + H2O [cytoplasm] + ATP [cytoplasm] -> phosphate [cytoplasm] + ADP [cytoplasm] + 2 H+_p+1 [Golgi apparatus]
   Genes: (COBRAProtein664 and COBRAProtein668 and YALI1_D00581g and COBRAProtein666 and COBRAProtein663 and YALI1_F20965g and COBRAProtein669 and YALI1_F31854g and YALI1_F21690g and YALI1_E37063g and YALI1_E32332g and COBRAProtein667) or (YALI1_F38820g and YALI1_F13017g)
2. V-ATPase, vacuole
   2 H+_p+1 [cytoplasm] + H2O [cytoplasm] + ATP [cytoplasm] -> phosphate [cytoplasm] + ADP [cytoplasm] + 2 H+_p+1 [vacuole]
   Genes: (COBRAProtein664 and COBRAProtein668 and YALI1_D00581g and COBRAProtein666 and COBRAProtein663 and YALI1_F20965g and COBRAProtein669 and YALI1_F31854g and YALI1_F21690g and YALI1_E37063g and YALI1_E32332g and COBRAProtein667) or (YALI1_F38820g and YALI1_F13017g) Closed in the default model.
Subsystem: ATPase

1. palmitoyl-CoA desaturase (n-C16:0CoA - n-C16:1CoA), ER membrane, EC 1.14.19.1
   palmitoyl-CoA + oxygen + NADH -> palmitoleoyl-CoA + 2 H2O + NAD  (endosomal membrane)
   Genes: YALI1_C07638g
2. stearoyl-CoA desaturase (n-C18:0CoA - n-C18:1CoA), ER membrane, EC 1.14.19.1
   stearoyl-CoA + oxygen + NADH -> oleoyl-CoA + 2 H2O + NAD  (endosomal membrane)
   Genes: YALI1_C07638g
Subsystem: Fatty acid desaturation

1. 1-phosphatidyl-1D-myo-inositol transport, ER membrane-nucleus
   1-phosphatidyl-1D-myo-inositol [endosomal membrane] <-> 1-phosphatidyl-1D-myo-inositol [nucleus]
Subsystem: Transport, ER membrane to nucleus

1. Salicin 6-phosphate glucohydrolase, EC 3.2.1.86
   H2O + Salicin-6-phosphate + 2 H+_p+1 -> D-glucose 6-phosphate + Salicyl alcohol  (cytoplasm)
Subsystem: Carbohydrate metabolism

1. L-histidine transport
   L-histidine [cytoplasm] -> L-histidine [vacuole]
   Genes: YALI1_F35690g or YALI1_D29523g or YALI1_E21478g
2. L-lysine transport
   L-lysine [cytoplasm] -> L-lysine [vacuole]
   Genes: YALI1_F35690g or YALI1_D29523g or YALI1_E21478g
Subsystem: Transport, vacuolar

1. UDP-N-acetyl-alpha-D-glucosamine transport
   UDP-N-acetyl-D-glucosamine [endoplasmic reticulum] <-> UDP-N-acetyl-D-glucosamine [cytoplasm]
Subsystem: Transport, Endoplasmic reticulum

1. iron (II) transport
   iron_Fe [extracellular] -> iron_Fe [cytoplasm]
   Genes: YALI1_F07747g
2. Decanedioate extracellular transport
   Decanedioate [cytoplasm] -> Decanedioate [extracellular]
Subsystem: Transport, Extracellular

1. nitrilase, EC 3.5.5.1
   2 H2O + Indole 3 acetonitrile -> ammonium + indole-3-acetate  (cytoplasm)
   Genes: YALI1_B09367g or YALI1_F36733g
Subsystem: Nitrogen Metabolism

1. nitrilase, EC 3.5.5.1
   2 H2O + alpha_Aminopropiononitrile -> ammonium + L-alanine  (cytoplasm)
   Genes: YALI1_B09367g or YALI1_F36733g
2. nitrilase, EC 3.5.5.1
   2 H2O + gamma Amino gamma cyanobutanoate -> ammonium + L-glutamate  (cytoplasm)
   Genes: YALI1_B09367g or YALI1_F36733g
Subsystem: Other Amino Acid Metabolism

1. amidase, EC 3.5.1.4, 3.5.1.11
   H2O + 2 -> ammonium + Phenylacetic_acid  (cytoplasm)
   Genes: COBRAProtein165
2. amidase, EC 3.5.1.4, 3.5.1.11
   H2O + Indole 3 acetamide -> ammonium + indole-3-acetate  (cytoplasm)
   Genes: COBRAProtein165
Subsystem: Tyrosine Tryptophan and Phenylalanine Metabolism

1. Dodecanedioate peroxisomal transport
   Dodecanedioate [cytoplasm] -> Dodecanedioate [extracellular]
2. Hexadecanedioate peroxisomal transport
   Hexadecanedioate [cytoplasm] -> Hexadecanedioate [extracellular]
Subsystem: Transport, Peroxisomal

1. acetyl CoA synthetase, EC 6.2.1.1
   CoA + ATP + Acetate + H+_p+1 -> acetyl-CoA + AMP + diphosphate  (peroxisome)
   Genes: YALI1_F08845g
Subsystem: Pyruvate Metabolism

1. D-Limonene synthase
   geranyl diphosphate -> D-Limonene  (cytoplasm)
Subsystem: D-Limonene synthase

1. D-Limonene transport
   D-Limonene [cytoplasm] <-> D-Limonene [extracellular]
2. 3-dehydroshikimate transport
   3-dehydroshikimate [cytoplasm] <-> 3-dehydroshikimate [extracellular] + H+_p+1 [cytoplasm]
Subsystem: Transport